Cardiolipin Biosynthesis CL(20:2(11Z,14Z)/16:0/20:5(5Z,8Z,11Z,14Z,17Z)/22:6(4Z,7Z,10Z,13Z,16Z,19Z)) (SMP0661296)

Organism: Rattus norvegicus
Category: Metabolite Pathway / Metabolic

Summary:
Cardiolipin (CL) is an important component of the inner mitochondrial membrane where it constitutes about 20% of the total lipid composition. It is essential for the optimal function of numerous enzymes that are involved in mitochondrial energy metabolism (Wikipedia). Cardiolipin biosynthesis occurs mainly in the mitochondria, but there also exists an alternative synthesis route for CDP-diacylglycerol that takes place in the endoplasmic reticulum. This second route may supplement this pathway. All membrane-localized enzymes are coloured dark green in the image. First, dihydroxyacetone phosphate (or glycerone phosphate) from glycolysis is used by the cytosolic enzyme glycerol-3-phosphate dehydrogenase [NAD(+)] to synthesize sn-glycerol 3-phosphate. Second, the mitochondrial outer membrane enzyme glycerol-3-phosphate acyltransferase esterifies an acyl-group to the sn-1 position of sn-glycerol 3-phosphate to form 1-acyl-sn-glycerol 3-phosphate (lysophosphatidic acid or LPA). Third, the enzyme 1-acyl-sn-glycerol-3-phosphate acyltransferase converts LPA into phosphatidic acid (PA or 1,2-diacyl-sn-glycerol 3-phosphate) by esterifying an acyl-group to the sn-2 position of the glycerol backbone. PA is then transferred to the inner mitochondrial membrane to continue cardiolipin synthesis. Fourth, magnesium-dependent phosphatidate cytidylyltransferase catalyzes the conversion of PA into CDP-diacylglycerol. Fifth, CDP-diacylglycerol--glycerol-3-phosphate 3-phosphatidyltransferase synthesizes phosphatidylglycerophosphate (PGP). Sixth, phosphatidylglycerophosphatase and protein-tyrosine phosphatase dephosphorylates PGP to form phosphatidylglycerol (PG). Last, cardiolipin synthase catalyzes the synthesis of cardiolipin by transferring a phosphatidyl group from a second CDP-diacylglycerol to PG. It requires a divalent metal cation cofactor.

References:
PMID 15057822, PMID 22673903, PMID 15489334, PMID 15632090